Transport in Lachnospiraceae bacterium MD335
Subsystem of 1235793.0 (lanl/friendlyNets), a genome-scale metabolic model of Lachnospiraceae bacterium MD335. It holds 96 reactions and 80 genes.
The model file names no subsystems; reactions are grouped by the subsystem or pathway that their identifiers have in BiGG, VMH, KEGG or MetaCyc, so a group may be only a fragment of its pathway.

- H+ [extracellular space] + Fumarate [extracellular space] <-> Fumarate [cytosol] + H+ [cytosol]. Transport of dicarboxylates, extracellular (EC 2.A.56.-.-), encoded by EOS51275.1 or EOS51269.1.
- Galactose [extracellular space] + H2O [cytosol] + ATP [cytosol] -> Galactose [cytosol] + ADP [cytosol] + Phosphate [cytosol] + H+ [cytosol]. D-galactose transport via ABC system, encoded by EOS49637.1 or EOS49640.1 or EOS49639.1 or EOS49638.1.
- Succinate [extracellular space] + H+ [extracellular space] <-> Succinate [cytosol] + H+ [cytosol]. Transport of succinate, extracellular (EC 2.A.56.-.-), encoded by EOS51275.1 or EOS51269.1.
- L-methionine R-oxide [extracellular space] + H2O [cytosol] + ATP [cytosol] -> L-methionine R-oxide [cytosol] + ADP [cytosol] + Phosphate [cytosol] + H+ [cytosol]. L-methionine R-oxide transport via ABC system, encoded by EOS51879.1 and EOS51975.1.
- Pb [cytosol] + H2O [cytosol] + ATP [cytosol] -> Pb [extracellular space] + ADP [cytosol] + Phosphate [cytosol] + H+ [cytosol]. Lead (Pb+2) ABC transporter, encoded by EOS52026.1 or EOS45060.1 or EOS49571.1 or EOS49573.1.
- L-alanylglycine [extracellular space] + H2O [cytosol] + ATP [cytosol] -> L-alanylglycine [cytosol] + ADP [cytosol] + Phosphate [cytosol] + H+ [cytosol]. oligopeptide-transporting ATPase (EC 3.6.3.23, 3.A.1.5.-), encoded by EOS45236.1.
- ala-L-Thr-L [extracellular space] + H2O [cytosol] + ATP [cytosol] -> ala-L-Thr-L [cytosol] + ADP [cytosol] + Phosphate [cytosol] + H+ [cytosol]. Dipeptide transport via ABC system (ala-thr) (EC 3.A.1.5.-), encoded by EOS45236.1.
- ala-L-glu-L [extracellular space] + H2O [cytosol] + ATP [cytosol] -> ala-L-glu-L [cytosol] + ADP [cytosol] + Phosphate [cytosol] + H+ [cytosol]. Dipeptide transport via ABC system (ala-glu) (EC 3.A.1.5.-), encoded by EOS45236.1.
- Salicin [extracellular space] + Phosphoenolpyruvate [cytosol] <-> Salicin-6P [cytosol] + Pyruvate [cytosol]. salicin transport via PEP:Pyr PTS, encoded by EOS49159.1.
- GLUM [extracellular space] + Phosphoenolpyruvate [cytosol] <-> D-Glucosamine phosphate [cytosol] + Pyruvate [cytosol]. D-glucosamine transport via PEP:Pyr PTS, encoded by EOS49159.1.
- D-Fructose [extracellular space] + Phosphoenolpyruvate [cytosol] <-> D-fructose-1-phosphate [cytosol] + Pyruvate [cytosol]. D-fructose transport via PEP:Pyr PTS, encoded by EOS49159.1.
- D-Mannitol [extracellular space] + Phosphoenolpyruvate [cytosol] <-> D-mannitol-1-phosphate [cytosol] + Pyruvate [cytosol]. mannitol transport via PEP:Pyr PTS, encoded by EOS49159.1.
- Maltose [extracellular space] + Phosphoenolpyruvate [cytosol] <-> maltose-6-phosphate [cytosol] + Pyruvate [cytosol]. maltose transport via PEP:Pyr PTS, encoded by EOS49159.1.
- Sucrose [extracellular space] + Phosphoenolpyruvate [cytosol] <-> 6-Phosphosucrose [cytosol] + Pyruvate [cytosol]. sucrose transport via PEP:Pyr PTS, encoded by EOS49159.1.
- Dulcose [extracellular space] + Phosphoenolpyruvate [cytosol] <-> Galactitol 1-phosphate [cytosol] + Pyruvate [cytosol]. Galactitol transport via PEP:Pyr PTS, encoded by EOS49159.1.
- N-Acetyl-D-glucosamine [extracellular space] + Phosphoenolpyruvate [cytosol] <-> Pyruvate [cytosol] + N-Acetyl-D-glucosamine 6-phosphate [cytosol]. N-Acetyl-D-glucosamine transport via PEP:Pyr PTS, encoded by EOS49159.1.
- Ursin [extracellular space] + Phosphoenolpyruvate [cytosol] <-> Arbutin-6P [cytosol] + Pyruvate [cytosol]. arbutin transport via PEP:Pyr PTS, encoded by EOS49159.1.
- Sorbitol [extracellular space] + Phosphoenolpyruvate [cytosol] <-> Sorbitol 6-phosphate [cytosol] + Pyruvate [cytosol]. D-sorbitol transport via PEP:Pyr PTS (periplasm), encoded by EOS49159.1.
- D-Mannose [extracellular space] + Phosphoenolpyruvate [cytosol] <-> D-mannose-6-phosphate [cytosol] + Pyruvate [cytosol]. D-mannose transport via PEP:Pyr PTS, encoded by EOS49159.1.
- D-Glucose [extracellular space] + Phosphoenolpyruvate [cytosol] <-> D-glucose-6-phosphate [cytosol] + Pyruvate [cytosol]. D-glucose transport via PEP:Pyr PTS, encoded by EOS49159.1 or EOS44458.1.
- TRHL [extracellular space] + Phosphoenolpyruvate [cytosol] <-> Trehalose 6-phosphate [cytosol] + Pyruvate [cytosol]. trehalose transport via PEP:Pyr PTS, encoded by EOS49159.1.
- L-Proline [extracellular space] + Na+ [extracellular space] <-> L-Proline [cytosol] + Na+ [cytosol]. Na+/Proline-L symporter, encoded by EOS43109.1 or EOS53108.1.
- Cd2+ [cytosol] + H2O [cytosol] + ATP [cytosol] -> Cd2+ [extracellular space] + ADP [cytosol] + Phosphate [cytosol] + H+ [cytosol]. Cadmium-translocating P-type ATPase (EC 3.6.3.3, 3.6.3.46, 3.A.3.-.-), encoded by EOS52026.1 or EOS45060.1 or EOS49571.1 or EOS49573.1.
- Cbl [extracellular space] + H2O [cytosol] + ATP [cytosol] -> Cbl [cytosol] + ADP [cytosol] + Phosphate [cytosol] + H+ [cytosol]. Cob(1)alamin transport via ABC system (periplasm) (EC 3.6.3.33), encoded by EOS46408.1 or EOS46406.1 or EOS46407.1.
- Ca2+ [cytosol] + H+ [extracellular space] <-> Ca2+ [extracellular space] + H+ [cytosol]. calcium transport in/out via proton antiporter (EC 2.A.19.-.-), encoded by EOS52178.1 or EOS43158.1.
- chromate [cytosol] + H+ [extracellular space] <-> chromate [extracellular space] + H+ [cytosol]. chromate transport out via proton antiport (EC 2.A.51.-.-), encoded by EOS43099.1 or EOS43100.1.
- Cys-Gly [extracellular space] + H2O [cytosol] + ATP [cytosol] -> Cys-Gly [cytosol] + ADP [cytosol] + Phosphate [cytosol] + H+ [cytosol]. oligopeptide-transporting ATPase (EC 3.6.3.23, 3.A.1.5.-), encoded by EOS43858.1 or EOS43860.1 or EOS45236.1.
- NH3 [extracellular space] <-> NH3 [cytosol]. Ammonia transport via diffusion, encoded by EOS53156.1.
- K+ [extracellular space] + H+ [extracellular space] <-> K+ [cytosol] + H+ [cytosol]. potassium irreversible transport via proton symporter (EC 2.A.37.-.-), encoded by EOS51663.1 or EOS51662.1.
- Gly-Met [extracellular space] + H2O [cytosol] + ATP [cytosol] -> Gly-Met [cytosol] + ADP [cytosol] + Phosphate [cytosol] + H+ [cytosol]. oligopeptide-transporting ATPase (EC 3.6.3.23, 3.A.1.5.-), encoded by EOS45236.1.
- Phosphate [extracellular space] + H2O [cytosol] + ATP [cytosol] -> ADP [cytosol] + 2 Phosphate [cytosol] + H+ [cytosol]. phosphate-transporting ATPase (EC 3.6.3.27, 3.A.1.7.-, 7.3.2.1), encoded by EOS53018.1 or EOS53017.1 or EOS53016.1 or EOS53019.1 or EOS39715.1 or EOS51682.1 or EOS49227.1.
- L-Methionine [extracellular space] + H2O [cytosol] + ATP [cytosol] -> L-Methionine [cytosol] + ADP [cytosol] + Phosphate [cytosol] + H+ [cytosol]. nonpolar-amino-acid-transporting ATPase (EC 3.6.3.22), encoded by EOS51878.1 or (EOS51879.1 and EOS51975.1).
- Zn2+ [extracellular space] + H2O [cytosol] + ATP [cytosol] -> Zn2+ [cytosol] + ADP [cytosol] + Phosphate [cytosol] + H+ [cytosol]. zinc transport via ABC system (EC 3.A.1.15.-, 7.2.2.s), encoded by EOS52930.1 or EOS48451.1 or EOS48450.1.
- ala-L-asp-L [extracellular space] + H2O [cytosol] + ATP [cytosol] -> ala-L-asp-L [cytosol] + ADP [cytosol] + Phosphate [cytosol] + H+ [cytosol]. oligopeptide-transporting ATPase (EC 3.6.3.23, 3.A.1.5.-), encoded by EOS45236.1.
- Gly-Phe [extracellular space] + H2O [cytosol] + ATP [cytosol] -> ADP [cytosol] + Phosphate [cytosol] + H+ [cytosol] + Gly-Phe [cytosol]. Gly-Phe ABC transporters (EC 3.A.1.5.-), encoded by EOS45236.1.
- Spermidine [extracellular space] + H2O [cytosol] + ATP [cytosol] -> ADP [cytosol] + Phosphate [cytosol] + H+ [cytosol] + Spermidine [cytosol]. spermidine transport via ABC system (EC 3.6.3.31), encoded by EOS51592.1 or EOS51590.1 or EOS51591.1 or EOS51589.1.
- Xylose [extracellular space] + H+ [extracellular space] <-> Xylose [cytosol] + H+ [cytosol]. D-xylose transport in via proton symport, encoded by EOS45031.1.
- D-Methionine [extracellular space] + H2O [cytosol] + ATP [cytosol] -> D-Methionine [cytosol] + ADP [cytosol] + Phosphate [cytosol] + H+ [cytosol]. D-methionine transport via ABC system (EC 7.4.2.j), encoded by EOS51879.1 and EOS51975.1.
- Gly-Cys [extracellular space] + H2O [cytosol] + ATP [cytosol] -> ADP [cytosol] + Phosphate [cytosol] + H+ [cytosol] + Gly-Cys [cytosol]. Gly-Cys ABC transporters (EC 3.A.1.5.-), encoded by EOS53127.1 or EOS52135.1 or EOS43861.1 or EOS53128.1 or EOS52137.1 or EOS45236.1.
- Putrescine [extracellular space] + H2O [cytosol] + ATP [cytosol] -> ADP [cytosol] + Phosphate [cytosol] + H+ [cytosol] + Putrescine [cytosol]. putrescine transport via ABC system (EC 3.6.3.31), encoded by EOS51592.1 or EOS51590.1 or EOS51591.1 or EOS51589.1.
- Gly-Gln [extracellular space] + H2O [cytosol] + ATP [cytosol] -> ADP [cytosol] + Phosphate [cytosol] + H+ [cytosol] + Gly-Gln [cytosol]. oligopeptide-transporting ATPase (EC 3.6.3.23, 3.A.1.5.-), encoded by EOS45236.1.
- Riboflavin [extracellular space] + H+ [extracellular space] <-> H+ [cytosol] + Riboflavin [cytosol]. riboflavin transport in via proton symport, encoded by EOS39575.1 or EOS51916.1.
- L-Arabinose [extracellular space] + H2O [cytosol] + ATP [cytosol] -> ADP [cytosol] + Phosphate [cytosol] + H+ [cytosol] + L-Arabinose [cytosol]. L-arabinose transport via ABC system, encoded by EOS51646.1.
- Amylotriose [extracellular space] + H2O [cytosol] + ATP [cytosol] -> Amylotriose [cytosol] + ADP [cytosol] + Phosphate [cytosol] + H+ [cytosol]. ATP phosphohydrolase (disaccharide-importing) (EC 3.6.3.18), encoded by EOS51942.1 or EOS49245.1.
- Fe2+ [cytosol] <-> Fe2+ [extracellular space]. iron (II) transport via diffusion (extracellular to periplasm), encoded by EOS51961.1 or EOS51871.1.
- H2O [cytosol] + ATP [cytosol] + Maltose [extracellular space] -> ADP [cytosol] + Phosphate [cytosol] + H+ [cytosol] + Maltose [cytosol]. Maltose-ABC transport (EC 3.6.3.18, 3.6.3.19, 3.A.1.1.-), encoded by EOS45071.1 or EOS48353.1 or EOS52717.1 or EOS51645.1 or EOS53146.1 or EOS43781.1 or EOS53162.1 or EOS39691.1 or EOS52718.1 or EOS43780.1 or EOS53147.1 or EOS53163.1 or EOS48354.1 or EOS51942.1 or EOS49245.1 or EOS45070.1.
- Gly-Tyr [extracellular space] + H2O [cytosol] + ATP [cytosol] -> ADP [cytosol] + Phosphate [cytosol] + H+ [cytosol] + Gly-Tyr [cytosol]. Gly-Try ABC transporters (EC 3.A.1.5.-), encoded by EOS45236.1.
- H+ [cytosol] + Na+ [extracellular space] <-> H+ [extracellular space] + Na+ [cytosol]. Proton sodium antiport, encoded by (EOS49512.1 and (EOS52978.1 or EOS45711.1)) or EOS52978.1 or EOS45711.1 or EOS52178.1 or EOS43158.1.
- Nitrate [cytosol] + 2 H+ [cytosol] + Ubiquinol-8 [cytosol] -> Nitrite [cytosol] + H2O [cytosol] + 2 H+ [extracellular space] + Ubiquinone-8 [cytosol]. Nitrate reductase (Ubiquinol-8) (periplasm) (EC 1.7.99.4), encoded by EOS45562.1.
- Cytochrome-C-red [cytosol] + 3 H+ [extracellular space] + Nitrate [cytosol] <-> Cytochrome-C-ox [cytosol] + H2O [cytosol] + Nitrite [cytosol]. Nitrate reductase cytochrome-c type (2 protons translocated), encoded by EOS45562.1.
- L-Methionine S-oxide [extracellular space] + H2O [cytosol] + ATP [cytosol] -> L-Methionine S-oxide [cytosol] + ADP [cytosol] + Phosphate [cytosol] + H+ [cytosol]. L-methionine S-oxide transport via ABC system, encoded by EOS51879.1 and EOS51975.1.
- Hg2+ [cytosol] + H2O [cytosol] + ATP [cytosol] -> Hg2+ [extracellular space] + ADP [cytosol] + Phosphate [cytosol] + H+ [cytosol]. Mercury (Hg+2) ABC transporter (periplasm), encoded by EOS52026.1 or EOS45060.1 or EOS49571.1 or EOS49573.1.
- Ala-Leu [extracellular space] + H2O [cytosol] + ATP [cytosol] -> ADP [cytosol] + Phosphate [cytosol] + H+ [cytosol] + Ala-Leu [cytosol]. oligopeptide-transporting ATPase (EC 3.6.3.23, 3.A.1.5.-), encoded by EOS45236.1.
- gly-asp-L [extracellular space] + H2O [cytosol] + ATP [cytosol] -> ADP [cytosol] + Phosphate [cytosol] + H+ [cytosol] + gly-asp-L [cytosol]. oligopeptide-transporting ATPase (EC 3.6.3.23), encoded by EOS45236.1.
- Phosphate [extracellular space] + 3 Na+ [extracellular space] <-> Phosphate [cytosol] + 3 Na+ [cytosol]. phosphate transport in/out via three Na+ symporter (EC 2.A.58.-.-), encoded by EOS43087.1 or EOS52117.1.
- gly-pro-L [extracellular space] + H2O [cytosol] + ATP [cytosol] -> ADP [cytosol] + Phosphate [cytosol] + H+ [cytosol] + gly-pro-L [cytosol]. Dipeptide transport via ABC system (gly-pro-L) (EC 3.A.1.5.-), encoded by EOS45236.1.
- Sulfate [extracellular space] + H+ [extracellular space] <-> Sulfate [cytosol] + H+ [cytosol]. sulfate transport in via proton symport (EC 2.A.53.-.-), encoded by EOS41717.1 or EOS46671.1.
- Maltohexaose [extracellular space] + H2O [cytosol] + ATP [cytosol] -> ADP [cytosol] + Phosphate [cytosol] + H+ [cytosol] + Maltohexaose [cytosol]. maltohexaose transport via ABC system (periplasm), encoded by EOS51942.1 or EOS49245.1.
- Gly-Leu [extracellular space] + H2O [cytosol] + ATP [cytosol] -> ADP [cytosol] + Phosphate [cytosol] + H+ [cytosol] + Gly-Leu [cytosol]. Gly-Leu ABC transporters (EC 3.A.1.5.-), encoded by EOS45236.1.
- BIOT [extracellular space] + H2O [cytosol] + ATP [cytosol] -> ADP [cytosol] + Phosphate [cytosol] + H+ [cytosol] + BIOT [cytosol]. Biotin ABC transporter, encoded by EOS49585.1.
- Vitamin B12 [extracellular space] + H2O [cytosol] + ATP [cytosol] -> Vitamin B12 [cytosol] + ADP [cytosol] + Phosphate [cytosol] + H+ [cytosol]. Vitamin ABC transport, encoded by EOS46408.1 or EOS46406.1 or EOS46407.1.
- gly-glu-L [extracellular space] + H2O [cytosol] + ATP [cytosol] -> ADP [cytosol] + Phosphate [cytosol] + H+ [cytosol] + gly-glu-L [cytosol]. Dipeptide transport via ABC system (gly-glu), encoded by EOS45236.1.
- Ala-Gln [extracellular space] + H2O [cytosol] + ATP [cytosol] -> ADP [cytosol] + Phosphate [cytosol] + H+ [cytosol] + Ala-Gln [cytosol]. oligopeptide-transporting ATPase (EC 3.6.3.23, 3.A.1.5.-), encoded by EOS45236.1.
- met-L-ala-L [extracellular space] + H2O [cytosol] + ATP [cytosol] -> ADP [cytosol] + Phosphate [cytosol] + H+ [cytosol] + met-L-ala-L [cytosol]. Dipeptide transport via ABC system (met-ala) (EC 3.A.1.5.-), encoded by EOS45236.1.
- gly-asn-L [extracellular space] + H2O [cytosol] + ATP [cytosol] -> gly-asn-L [cytosol] + ADP [cytosol] + Phosphate [cytosol] + H+ [cytosol]. Dipeptide transport via ABC system (gly-asn) (EC 3.A.1.5.-), encoded by EOS45236.1.
- Ala-His [extracellular space] + H2O [cytosol] + ATP [cytosol] -> ADP [cytosol] + Phosphate [cytosol] + H+ [cytosol] + Ala-His [cytosol]. oligopeptide-transporting ATPase (EC 3.6.3.23, 3.A.1.5.-), encoded by EOS45236.1.
- Calomide [extracellular space] + H2O [cytosol] + ATP [cytosol] -> ADP [cytosol] + Phosphate [cytosol] + H+ [cytosol] + Calomide [cytosol]. Adenosylcobalamin transport via ABC system (periplasm) (EC 3.6.3.33), encoded by EOS46408.1 or EOS46406.1 or EOS46407.1.
- Ala-Ala [extracellular space] + H2O [cytosol] + ATP [cytosol] -> ADP [cytosol] + Phosphate [cytosol] + H+ [cytosol] + Ala-Ala [cytosol]. D-alanyl-D-alanine (DalaDala) transport via ABC system (periplasm) (EC 3.6.3.23), encoded by EOS43858.1 or EOS43860.1.
- H2O [cytosol] -> H2O [extracellular space]. H2Ot5, no gene assigned.
- Mg [extracellular space] + H2O [cytosol] + ATP [cytosol] -> Mg [cytosol] + ADP [cytosol] + Phosphate [cytosol] + H+ [cytosol]. Mg2+-importing ATPase (EC 3.6.3.2, 7.2.2.m), no gene assigned.
- fe3 [extracellular space] + H2O [cytosol] + ATP [cytosol] -> fe3 [cytosol] + ADP [cytosol] + Phosphate [cytosol] + H+ [cytosol]. ATP phosphohydrolase (ferric-ion-transporting) (EC 3.6.3.30, 7.2.2.e), no gene assigned.
- CO2 [extracellular space] <-> CO2 [cytosol]. CO2 transporter via diffusion, no gene assigned.
- CoA [extracellular space] -> CoA [cytosol]. CoA transporter, no gene assigned.
- GTP [extracellular space] -> GTP [cytosol]. GTP transport via diffusion (extracellular to periplasm), no gene assigned.
- Nicotinamide ribonucleotide [extracellular space] -> Nicotinamide ribonucleotide [cytosol]. NMN permease (periplasm), no gene assigned.
- 7-8-Diaminononanoate [cytosol] + H+ [cytosol] -> H+ [extracellular space] + 7-8-Diaminononanoate [extracellular space]. Transport of 7,8-diaminononanoate, extracellular, no gene assigned.
- S-Adenosyl-L-methionine [extracellular space] + H+ [extracellular space] -> S-Adenosyl-L-methionine [cytosol] + H+ [cytosol]. S-adenosylmethionine permease SAM3, no gene assigned.
- H+ [extracellular space] + Deoxyadenosine [extracellular space] -> H+ [cytosol] + Deoxyadenosine [cytosol]. Transport of deoxyadenosine, extracellular, no gene assigned.
- TTP [extracellular space] -> TTP [cytosol]. dTTP reversible uniport, no gene assigned.
- H2O [cytosol] + ATP [cytosol] + Heme [extracellular space] -> ADP [cytosol] + Phosphate [cytosol] + Heme [cytosol] + H+ [cytosol]. Heme transport via ABC system, no gene assigned.
- H+ [extracellular space] + Thiamin [extracellular space] -> H+ [cytosol] + Thiamin [cytosol]. Thiamine transporter, no gene assigned.
- L-Tryptophan [extracellular space] + H+ [extracellular space] -> L-Tryptophan [cytosol] + H+ [cytosol]. L-tryptophan transport in via proton symport (EC 2.A.3.1.-), no gene assigned.
- NADP [extracellular space] -> NADP [cytosol]. NADP transporter, no gene assigned.
- Mn2+ [extracellular space] + H+ [extracellular space] -> Mn2+ [cytosol] + H+ [cytosol]. manganese transport in via proton symport (EC 2.A.55.-.-), no gene assigned.
- Co2+ [extracellular space] -> Co2+ [cytosol]. cobalt (Co+2) transport via diffusion (extracellular to periplasm), no gene assigned.
- H+ [extracellular space] + 8-Amino-7-oxononanoate [extracellular space] -> H+ [cytosol] + 8-Amino-7-oxononanoate [cytosol]. Transport of 8-amino-7-oxononanoate, extracellular, no gene assigned.
- H+ [extracellular space] + Folate [extracellular space] -> H+ [cytosol] + Folate [cytosol]. folate transport via proton simport, no gene assigned.
- 1,2-Diacyl-sn-glycerol dioctadecanoyl [extracellular space] -> 1,2-Diacyl-sn-glycerol dioctadecanoyl [cytosol]. 1,2 diacylglycerol transport via flipping (periplasm to cytoplasm, n-C18:0), no gene assigned.
- H2O [cytosol] + ATP [cytosol] + GSH [extracellular space] -> ADP [cytosol] + Phosphate [cytosol] + GSH [cytosol] + H+ [cytosol]. Reduced glutathione via ABC system (periplasm) (EC 7.4.2.i), no gene assigned.
- H+ [cytosol] + 2 Cl- [extracellular space] -> H+ [extracellular space] + 2 Cl- [cytosol]. Chloride/proton antiport, no gene assigned.
- 2 H+ [cytosol] + Mg [extracellular space] -> 2 H+ [extracellular space] + Mg [cytosol]. magnesium (Mg+2) transport in/out via proton antiport (periplasm), no gene assigned.
- H+ [cytosol] + fe3 [extracellular space] -> H+ [extracellular space] + fe3 [cytosol]. TRANS-RXNBWI-115525, no gene assigned.
- Cu2+ [extracellular space] + H2O [cytosol] + ATP [cytosol] -> Cu2+ [cytosol] + ADP [cytosol] + Phosphate [cytosol] + H+ [cytosol]. Copper transport via ABC system, encoded by EOS52026.1 or EOS45060.1 or EOS49571.1 or EOS49573.1.
- H2O [cytosol] + ATP [cytosol] + Cu2+ [cytosol] -> ADP [cytosol] + Phosphate [cytosol] + Cu2+ [extracellular space] + H+ [cytosol]. Copper-transporting ATPase (EC 3.6.3.-, 3.6.3.4, 3.A.3.-.-), encoded by EOS52026.1 or EOS45060.1 or EOS49571.1 or EOS49573.1.
- cytochrome-aa-red [cytosol] + 0.5 O2 [cytosol] + 4 H+ [cytosol] -> cytochrome-aa-ox [cytosol] + H2O [cytosol] + 2 H+ [extracellular space]. cytochrome-aa oxidase (2 protons translocated), no gene assigned.
- Menaquinol 8 [cytosol] + cytochrome-aa-ox [cytosol] -> 2 H+ [extracellular space] + Menaquinone 8 [cytosol] + cytochrome-aa-red [cytosol]. cytochrome-aa reductase (menaquinol: 2 protons), no gene assigned.